MEint1091_SEED_model (celawson87/reverseEcology): Alanine, aspartate and glutamate metabolism
Organism: an organism or community that the file does not name
8 reactions and 11 genes.
The model file names no subsystems; reactions are grouped by the subsystem or pathway that their identifiers have in BiGG, VMH, KEGG or MetaCyc, so a group may be only a fragment of its pathway.

1. L-Aspartic acid:oxygen oxidoreductase (deaminating) (rxn00262_c0), EC 1.4.3.16
   L-Aspartate + H2O + O2 => Oxaloacetate + NH3 + H2O2  (cytosol_0)
   Genes: kb|g.261703.CDS.497

2. L-Aspartate:2-oxoglutarate aminotransferase (rxn00260_c0), EC 2.6.1.1
   L-Aspartate + 2-Oxoglutarate <=> Oxaloacetate + L-Glutamate  (cytosol_0)
   Genes: kb|g.261703.CDS.1212 or kb|g.261703.CDS.576

3. L-Glutamate:ammonia ligase (ADP-forming) (rxn00187_c0), EC 6.3.1.2
   ATP + NH3 + L-Glutamate => H+ + Phosphate + L-Glutamine + ADP  (cytosol_0)
   Genes: kb|g.261703.CDS.1105 or kb|g.261703.CDS.1106

4. L-Glutamine:D-fructose-6-phosphate aminotransferase (hexose (rxn00555_c0), EC 2.6.1.16
   D-fructose-6-phosphate + L-Glutamine <=> L-Glutamate + D-Glucosamine phosphate  (cytosol_0)
   Genes: kb|g.261703.CDS.1578

5. L-Glutamate:NADP+ oxidoreductase (transaminating) (rxn00085_c0), EC 1.4.1.13
   NADP + 2 L-Glutamate <=> H+ + 2-Oxoglutarate + L-Glutamine + NADPH  (cytosol_0)
   Genes: kb|g.261703.CDS.760 and kb|g.261703.CDS.761

6. L-Citrulline:L-aspartate ligase (AMP-forming) (rxn01434_c0), EC 6.3.4.5
   ATP + L-Aspartate + Citrulline <=> AMP + L-Argininosuccinate + PPi  (cytosol_0)
   Genes: kb|g.261703.CDS.110

7. N-(L-Argininosuccinate) arginie-lyase (rxn00802_c0), EC 4.3.2.1
   L-Argininosuccinate <=> Fumarate + L-Arginine  (cytosol_0)
   Genes: kb|g.261703.CDS.1433

8. L-Alanine:NAD+ oxidoreductase (deaminating) (rxn00278_c0), EC 1.4.1.1
   H2O + NAD + L-Alanine <=> H+ + Pyruvate + NH3 + NADH  (cytosol_0)
   Genes: kb|g.261703.CDS.753

Genes: kb|g.261703.CDS.1433, kb|g.261703.CDS.1105, kb|g.261703.CDS.1106, kb|g.261703.CDS.497, kb|g.261703.CDS.1578, kb|g.261703.CDS.1212, kb|g.261703.CDS.576, kb|g.261703.CDS.110, kb|g.261703.CDS.760, kb|g.261703.CDS.761, kb|g.261703.CDS.753